A KEGG organism pathway
Organism: Microlunatus elymi (Prokaryotes > Bacteria > Actinomycetota > Microlunatus)
Genes are placed on KEGG's reference pathway by orthology. The organism may not use every step.
Only part of this genome's gene assignments is listed here.

## Reactions
Acetoacetyl-[acp] => (3R)-3-Hydroxybutanoyl-[acyl-carrier protein]. (3R)-3-Hydroxybutanoyl-[acyl-carrier protein] + NADP+ <=> Acetoacetyl-[acp] + NADPH + H+ (R04533, EC 1.1.1.100). Catalysed by 3-oxoacyl-[acyl-carrier protein] reductase: FOE78_17465.
3-Oxohexanoyl-[acp] => (3R)-3-Hydroxyhexanoyl-[acyl-carrier protein]. (3R)-3-Hydroxyhexanoyl-[acyl-carrier protein] + NADP+ <=> 3-Oxohexanoyl-[acp] + NADPH + H+ (R04953, EC 1.1.1.100). Catalysed by 3-oxoacyl-[acyl-carrier protein] reductase: FOE78_17465.
3-Oxooctanoyl-[acp] => (3R)-3-Hydroxyoctanoyl-[acyl-carrier protein]. (3R)-3-Hydroxyoctanoyl-[acyl-carrier protein] + NADP+ <=> 3-Oxooctanoyl-[acp] + NADPH + H+ (R04536, EC 1.1.1.100). Catalysed by 3-oxoacyl-[acyl-carrier protein] reductase: FOE78_17465.
3-Oxodecanoyl-[acp] => (3R)-3-Hydroxydecanoyl-[acyl-carrier protein]. (3R)-3-Hydroxydecanoyl-[acyl-carrier protein] + NADP+ <=> 3-Oxodecanoyl-[acp] + NADPH (R04534, EC 1.1.1.100). Catalysed by 3-oxoacyl-[acyl-carrier protein] reductase: FOE78_17465.
3-Oxododecanoyl-[acp] => (3R)-3-Hydroxydodecanoyl-[acyl-carrier protein]. (3R)-3-Hydroxydodecanoyl-[acyl-carrier protein] + NADP+ <=> 3-Oxododecanoyl-[acp] + NADPH + H+ (R04964, EC 1.1.1.100). Catalysed by 3-oxoacyl-[acyl-carrier protein] reductase: FOE78_17465.
3-Oxotetradecanoyl-[acp] => (3R)-3-Hydroxytetradecanoyl-[acyl-carrier protein]. (3R)-3-Hydroxytetradecanoyl-[acyl-carrier protein] + NADP+ <=> 3-Oxotetradecanoyl-[acp] + NADPH + H+ (R04566, EC 1.1.1.100). Catalysed by 3-oxoacyl-[acyl-carrier protein] reductase: FOE78_17465.
3-Oxohexadecanoyl-[acp] => (3R)-3-Hydroxypalmitoyl-[acyl-carrier protein]. (3R)-3-Hydroxypalmitoyl-[acyl-carrier protein] + NADP+ <=> 3-Oxohexadecanoyl-[acp] + NADPH + H+ (R04543, EC 1.1.1.100). Catalysed by 3-oxoacyl-[acyl-carrier protein] reductase: FOE78_17465.
3-Oxopalmitoyl-CoA <=> Tetradecanoyl-CoA + Acetyl-CoA. Tetradecanoyl-CoA + Acetyl-CoA <=> CoA + 3-Oxopalmitoyl-CoA (R03991, EC 2.3.1.16). Catalysed by acetyl-CoA acyltransferase: FOE78_02385, FOE78_12590.
3-Oxotetradecanoyl-CoA <=> Lauroyl-CoA + Acetyl-CoA. Lauroyl-CoA + Acetyl-CoA <=> CoA + 3-Oxotetradecanoyl-CoA (R03858, EC 2.3.1.16). Catalysed by acetyl-CoA acyltransferase: FOE78_02385, FOE78_12590.
3-Oxododecanoyl-CoA <=> Decanoyl-CoA + Acetyl-CoA. Decanoyl-CoA + Acetyl-CoA <=> CoA + 3-Oxododecanoyl-CoA (R04742, EC 2.3.1.16). Catalysed by acetyl-CoA acyltransferase: FOE78_02385, FOE78_12590.
3-Oxodecanoyl-CoA <=> Octanoyl-CoA + Acetyl-CoA. Octanoyl-CoA + Acetyl-CoA <=> CoA + 3-Oxodecanoyl-CoA (R03778, EC 2.3.1.16). Catalysed by acetyl-CoA acyltransferase: FOE78_02385, FOE78_12590.
3-Oxooctanoyl-CoA <=> Hexanoyl-CoA + Acetyl-CoA. Hexanoyl-CoA + Acetyl-CoA <=> CoA + 3-Oxooctanoyl-CoA (R04747, EC 2.3.1.16). Catalysed by acetyl-CoA acyltransferase: FOE78_02385, FOE78_12590.
3-Oxohexanoyl-CoA <=> Butanoyl-CoA + Acetyl-CoA. Acetyl-CoA + Butanoyl-CoA <=> CoA + 3-Oxohexanoyl-CoA (R01177, EC 2.3.1.16, 2.3.1.9). Catalysed by acetyl-CoA C-acetyltransferase: FOE78_14855; acetyl-CoA acyltransferase: FOE78_02385, FOE78_12590.
Acetoacetyl-CoA <=> Acetyl-CoA. 2 Acetyl-CoA <=> CoA + Acetoacetyl-CoA (R00238, EC 2.3.1.16, 2.3.1.9). Catalysed by acetyl-CoA C-acetyltransferase: FOE78_14855; acetyl-CoA acyltransferase: FOE78_02385, FOE78_12590.
Hexadecanoic acid => Palmitoyl-CoA. ATP + Hexadecanoic acid + CoA <=> AMP + Palmitoyl-CoA + Diphosphate (R01280, EC 6.2.1.3). Catalysed by long-chain-fatty-acid---CoA ligase: FOE78_05715, FOE78_08040.
3-Oxostearoyl-[acp] => (3R)-3-Hydroxyoctadecanoyl-[acyl-carrier protein]. 3-Oxostearoyl-[acp] + NADPH + H+ <=> (3R)-3-Hydroxyoctadecanoyl-[acyl-carrier protein] + NADP+ (R07763, EC 1.1.1.100). Catalysed by 3-oxoacyl-[acyl-carrier protein] reductase: FOE78_17465.

This pathway is Fatty acid metabolism - Microlunatus elymi.
KEGG pathway mik01212
Class: Pathway map

## Modules complete in this genome
beta-Oxidation, acyl-CoA synthesis (M00086)
